One subsystem of iMM904SL (BioSystemsUM/MEWpy), a genome-scale metabolic model of Saccharomyces cerevisiae S288C: 36 reactions and 26 genes.
The model file names no subsystems; reactions are grouped by the subsystem or pathway that their identifiers have in BiGG, VMH, KEGG or MetaCyc, so a group may be only a fragment of its pathway.

reaction | equation | compartment | EC | gene rule | PMID
Proline oxidase  NAD   mitochondrial | L Proline + Nicotinamide adenine dinucleotide -> 2 H + 1 Pyrroline 5 carboxylate + Nicotinamide adenine dinucleotide reduced | mitochondrion | 1.5.1.2, 1.5.99.8 | PUT1 [YLR142W] | -
L hydroxyproline reductase  NADP | Nicotinamide adenine dinucleotide phosphate reduced + L 1 Pyrroline 3 hydroxy 5 carboxylate + 2 H -> trans 4 Hydroxy L proline + Nicotinamide adenine dinucleotide phosphate | cytoplasm | 1.5.1.2 | PRO3 [YER023W] | -
L hydroxyproline reductase  NAD | Nicotinamide adenine dinucleotide reduced + L 1 Pyrroline 3 hydroxy 5 carboxylate + 2 H -> trans 4 Hydroxy L proline + Nicotinamide adenine dinucleotide | cytoplasm | 1.5.1.2 | PRO3 [YER023W] | -
L erythro 4 Hydroxyglutamate2 oxoglutarate aminotransferase  peroxisomal | 2 Oxoglutarate + L erythro 4 Hydroxyglutamate -> L Glutamate + 4 Hydroxy 2 oxoglutarate | peroxisome | 2.6.1.1 | AAT2 [YLR027C] | -
Carbamoyl-phosphate synthase (glutamine-hydrolysing) | H2O + 2 ATP + L Glutamine + Bicarbonate -> Carbamoyl phosphate + 2 ADP + Phosphate + L Glutamate + 2 H | cytoplasm | 6.3.5.5 | (CPA2 [YJR109C] and CPA1 [YOR303W]) or URA2 [YJL130C] | -
Glutamate 5-kinase | L Glutamate + ATP -> ADP + L Glutamate 5 phosphate | cytoplasm | 2.7.2.11 | PRO1 [YDR300C] | -
Glutamate-5-semialdehyde dehydrogenase | Nicotinamide adenine dinucleotide phosphate reduced + L Glutamate 5 phosphate + H -> L Glutamate 5 semialdehyde + Nicotinamide adenine dinucleotide phosphate + Phosphate | cytoplasm | 1.2.1.41 | PRO2 [YOR323C] | -
Glutamate 5 semialdehyde dehydrogenase | Nicotinamide adenine dinucleotide reduced + L Glutamate 5 phosphate + H -> L Glutamate 5 semialdehyde + Phosphate + Nicotinamide adenine dinucleotide | cytoplasm | 1.2.1.41 | PRO2 [YOR323C] | -
2-keto-4-methylthiobutyrate transamination | L Glutamate + 2 keto 4 methylthiobutyrate -> L Methionine + 2 Oxoglutarate | cytoplasm | 2.6.1.5, 2.6.1.57 | - | -
L erythro 4 Hydroxyglutamate2 oxoglutarate aminotransferase | 2 Oxoglutarate + L erythro 4 Hydroxyglutamate -> 4 Hydroxy 2 oxoglutarate + L Glutamate | cytoplasm | 2.6.1.1 | AAT2 [YLR027C] | -
4-aminobutyrate transaminase | 2 Oxoglutarate + 4 Aminobutanoate -> Succinic semialdehyde + L Glutamate | cytoplasm | 2.6.1.19 | UGA1 [YGR019W] | -
Succinate-semialdehyde dehydrogenase (NADP) | Succinic semialdehyde + H2O + Nicotinamide adenine dinucleotide phosphate -> Nicotinamide adenine dinucleotide phosphate reduced + Succinate + 2 H | cytoplasm | 1.2.1.16 | UGA2 [YBR006W] | -
Ornithine transaminase | 2 Oxoglutarate + Ornithine -> L Glutamate 5 semialdehyde + L Glutamate | cytoplasm | 2.6.1.13 | CAR2 [YLR438W] | -
GUANIDINOBUTANAMIDE-NH3-RXN | H2O + 4 Guanidinobutanamide -> Ammonium + 4 Guanidinobutanoate | cytoplasm | 3.5.1.4 | HER2 [YMR293C] or AMD2 [YDR242W] | -
Argininosuccinate lyase | N omega L Arginino succinate <-> Fumarate + L Arginine | cytoplasm | 4.3.2.1 | ARG4 [YHR018C] | -
L hydroxyproline dehydrogenase  NADP   mitochondrial | trans 4 Hydroxy L proline + Nicotinamide adenine dinucleotide phosphate -> 2 H + L 1 Pyrroline 3 hydroxy 5 carboxylate + Nicotinamide adenine dinucleotide phosphate reduced | mitochondrion | 1.5.1.12 | PUT2 [YHR037W] | -
L 1 pyrroline 3 hydroxy 5 carboxylate dehydrogenase | 2 H2O + Nicotinamide adenine dinucleotide + L 1 Pyrroline 3 hydroxy 5 carboxylate -> L erythro 4 Hydroxyglutamate + H + Nicotinamide adenine dinucleotide reduced | mitochondrion | 1.5.1.12 | PUT2 [YHR037W] | -
L erythro 4 Hydroxyglutamate2 oxoglutarate aminotransferase  mitochondrial | 2 Oxoglutarate + L erythro 4 Hydroxyglutamate -> L Glutamate + 4 Hydroxy 2 oxoglutarate | mitochondrion | 2.6.1.1 | AAT1 [YKL106W] | -
Ornithine transacetylase  irreversible  mitochondrial | L Glutamate + N2 Acetyl L ornithine -> N Acetyl L glutamate + Ornithine | mitochondrion | 2.3.1.35 | ARG7 [YMR062C] | -
Acetylglutamate kinase  mitochondrial | N Acetyl L glutamate + ATP -> ADP + N Acetyl L glutamyl 5 phosphate | mitochondrion | 2.7.2.8 | ARG56 [YER069W] | -
Acteylornithine transaminase  irreversible  mitochondrial | L Glutamate + N Acetyl L glutamate 5 semialdehyde -> 2 Oxoglutarate + N2 Acetyl L ornithine | mitochondrion | 2.6.1.11 | ARG8 [YOL140W] | -
L 4 hydroxyglutamate semialdehyde dehydrogenase  mitochondrial | H2O + Nicotinamide adenine dinucleotide + L 4 Hydroxyglutamate semialdehyde <-> L erythro 4 Hydroxyglutamate + 2 H + Nicotinamide adenine dinucleotide reduced | mitochondrion | 1.5.1.12 | PUT2 [YHR037W] | -
L 1 Pyrroline 3 hydroxy 5 carboxylate spontaneous conversion to L 4 Hydroxyglutamate semialdehyde  mitochondrial | H2O + H + L 1 Pyrroline 3 hydroxy 5 carboxylate <-> L 4 Hydroxyglutamate semialdehyde | mitochondrion | - | - | -
L hydroxyproline dehydrogenase  NAD   mitochondrial | Nicotinamide adenine dinucleotide + trans 4 Hydroxy L proline -> 2 H + L 1 Pyrroline 3 hydroxy 5 carboxylate + Nicotinamide adenine dinucleotide reduced | mitochondrion | 1.5.1.12 | PUT2 [YHR037W] | -
Pyrroline-5-carboxylate reductase | Nicotinamide adenine dinucleotide phosphate reduced + 1 Pyrroline 5 carboxylate + 2 H -> L Proline + Nicotinamide adenine dinucleotide phosphate | cytoplasm | 1.5.1.2 | PRO3 [YER023W] | -
Ornithine Decarboxylase | H + Ornithine -> CO2 + Putrescine | cytoplasm | 4.1.1.17 | SPE1 [YKL184W] | -
Spermidine synthase | S Adenosylmethioninamine + Putrescine -> Spermidine + H + 5 Methylthioadenosine | cytoplasm | 2.5.1.16 | SPE3 [YPR069C] | -
5  methylthioadenosine phosphorylase | Phosphate + 5 Methylthioadenosine -> 5 Methylthio 5 deoxy D ribose 1 phosphate + Adenine | cytoplasm | 2.4.2.28 | MEU1 [YLR017W] | -
5-methylthioribose-1-phosphate isomerase | 5 Methylthio 5 deoxy D ribose 1 phosphate <-> 5 Methylthio 5 deoxy D ribulose 1 phosphate | cytoplasm | 5.3.1.23 | - | -
5-Methylthio-5-deoxy-D-ribulose 1-phosphate dehydratase | 5 Methylthio 5 deoxy D ribulose 1 phosphate -> 2 3 diketo 5 methylthio 1 phosphopentane + H2O | cytoplasm | 4.2.1.109 | - | -
2 3 diketo 5 methylthio 1 phosphopentane degradation reaction | 2 3 diketo 5 methylthio 1 phosphopentane + 3 H2O -> Phosphate + 2 keto 4 methylthiobutyrate + Formate + 6 H | cytoplasm | - | ADI1 [YMR009W] and UTR4 [YEL038W] | -
Deoxyhypusine synthase  cytosolicmitochondrial | Spermidine [cytoplasm] + Ubiquinone 6 [mitochondrion] + H2O [cytoplasm] -> Ubiquinol 6 [mitochondrion] + 4 Aminobutanal [cytoplasm] + 1 3 Diaminopropane [cytoplasm] | several | 1.5.99.6 | DYS1 [YHR068W] | -
Spermidine acetyltransferase | Spermidine + Acetyl CoA -> N1 Acetylspermidine + H + Coenzyme A | cytoplasm | 2.3.1.57 | - | -
N acetylputrescine oxygen oxireductase  deaminating | O2 + H2O + N Acetylputrescine -> Ammonium + Hydrogen peroxide + N4 Acetylaminobutanal | cytoplasm | 1.4.3.4 | - | -
N4 AcetylaminobutanalNAD oxidoreductase | H2O + Nicotinamide adenine dinucleotide + N4 Acetylaminobutanal -> Nicotinamide adenine dinucleotide reduced + 4 Acetamidobutanoate + 2 H | cytoplasm | 1.2.1.3 | - | -
Adenosylmethionine decarboxylase | S Adenosyl L methionine + H -> S Adenosylmethioninamine + CO2 | cytoplasm | 4.1.1.50 | SPE2 [YOL052C] | -

Genes: ADI1, UTR4, PUT1, PRO2, PRO3, ARG7, AAT1, AAT2, CPA2, CPA1, URA2, HER2, AMD2, PRO1, PUT2, DYS1, ARG4, ARG56, SPE1, UGA1, CAR2, ARG8, UGA2, SPE3, MEU1, SPE2

Subsystem: Arginine and proline metabolism